One subsystem of AGORA2 Escherichia coli 2730350, a genome-scale metabolic model of Escherichia coli 2730350, version 2.01: 16 reactions and 27 genes.

reaction | equation | compartment | EC | gene rule | PMID
N-Acetylneuraminate lyase | N-acetylneuraminate → N-acetyl-D-mannosamine + Pyruvate | cytosol | 4.1.3.3 | (EC2730350_RS16825 or WP_000224714.1) or (EC2730350_RS16825 or WP_000224714.1) | -
N-Acetyl-D-Mannosamine Kinase | N-acetyl-D-mannosamine + ATP → N-acetyl-D-mannosamine 6-phosphate(2-) + ADP + H+ | cytosol | 2.7.1.60 | EC2730350_RS16810 | -
N-acetylmannosamine 6-phosphate epimerase | N-acetyl-D-mannosamine 6-phosphate(2-) ⇌ N-acetyl-D-glucosamine 6-phosphate(2-) | cytosol | 5.1.3.9 | EC2730350_RS16815 | -
Phosphoacetylglucosamine Mutase | N-acetyl-D-glucosamine 6-phosphate(2-) ⇌ N-Acetyl-D-glucosamine 1-phosphate | cytosol | 5.4.2.3 | EC2730350_RS23035 or WP_001392711.1 or WP_000816471.1 | -
UDP-N-Acetylglucosamine Diphosphorylase | N-Acetyl-D-glucosamine 1-phosphate + H+ + UTP → Diphosphate + UDP-N-acetyl-alpha-D-glucosamine(2-) | cytosol | 2.7.7.23 | 1116005.3.3756_5_4.peg | -
UDP-N-acetylglucosamine 2-epimerase | UDP-N-acetyl-alpha-D-glucosamine(2-) ⇌ UDP-N-acetyl-D-mannosamine | cytosol | 5.1.3.14 | EC2730350_RS19515 or WP_000866670.1 | -
UDP-N-acetyl-D-mannosamine oxidoreductase | H2O + 2 NAD+ + UDP-N-acetyl-D-mannosamine → 3 H+ + 2 NADH + UDP-N-acetyl-D-mannosaminouronate | cytosol | 1.1.1.336 | EC2730350_RS19520 or WP_000006621.1 | -
UDP-N-acetyl-D-glucosamine 2-epimerase (Hydrolysis) | H2O + UDP-N-acetyl-alpha-D-glucosamine(2-) ⇌ N-acetyl-D-mannosamine + H+ + UDP | cytosol | 3.2.1.183, 5.1.3.14, 5.1.3.7 | EC2730350_RS19515 or WP_000866670.1 | -
UDP-N-Acetylglucosamine 4-Epimerase | UDP-N-acetyl-alpha-D-glucosamine(2-) ⇌ UDP-N-acetyl-D-galactosamine(2-) | cytosol | 5.1.3.7 | EC2730350_RS03680 or (EC2730350_RS03680 or WP_001265438.1) | -
UDP-N-acetylglucosamine acyltransferase | (R)-3-Hydroxytetradecanoyl-[acyl-carrier protein] + UDP-N-acetyl-alpha-D-glucosamine(2-) ⇌ acyl carrier protein + UDP-3-O-(3-hydroxytetradecanoyl)-N-acetylglucosamine | cytosol | 2.3.1.129 | WP_000565966.1 or EC2730350_RS00835 | -
UDP-N-acetylglucosamine 1-carboxyvinyltransferase (EC 2.5.1.7) | Phosphoenolpyruvate + UDP-N-acetyl-alpha-D-glucosamine(2-) ⇌ phosphate + UDP-N-acetyl-3-O-(1-carboxyvinyl)-D-glucosamine | cytosol | 2.5.1.7 | EC2730350_RS16675 or WP_000357259.1 | -
N-Acetylglucosamine-6-Phosphate Deacetylase | N-acetyl-D-glucosamine 6-phosphate(2-) + H2O → Acetate + D-Glucosamine 6-phosphate | cytosol | 3.5.1.25 | WP_001324244.1 or EC2730350_RS03235 or WP_001391174.1 | -
Glucosamine-6-Phosphate Deaminase | D-Glucosamine 6-phosphate + H2O → D-Fructose 6-phosphate + Ammonium | cytosol | 3.5.99.6 | EC2730350_RS03240 or WP_001392855.1 or WP_001391168.1 | -
Glutamine-Fructose-6-Phosphate Transaminase | D-Fructose 6-phosphate + L-glutamine → D-Glucosamine 6-phosphate + L-glutamate | cytosol | 2.6.1.16 | 1116005.3.3755.peg | -
UDPglucosamine 4-epimerase | UDP-glucosamine ⇌ UDP-galactosamine | cytosol | - | WP_001265438.1 or EC2730350_RS03680 | -
Hexokinase (D-Glucosamine:ATP) | ATP + D-Glucosamine → ADP + D-Glucosamine 6-phosphate + H+ | cytosol | 2.7.1.1, 2.7.1.8 | WP_001208134.1 or EC2730350_RS11040 | -

Genes: EC2730350_RS23035, WP_001392711.1, WP_000816471.1, EC2730350_RS16825, WP_000224714.1, WP_001324244.1, EC2730350_RS03235, WP_001391174.1, EC2730350_RS16815, EC2730350_RS16810, WP_001265438.1, EC2730350_RS03680, EC2730350_RS03240, WP_001392855.1, WP_001391168.1, 1116005.3.3755.peg, WP_001208134.1, EC2730350_RS11040, EC2730350_RS19520, WP_000006621.1, EC2730350_RS19515, WP_000866670.1, WP_000565966.1, EC2730350_RS00835, EC2730350_RS16675, WP_000357259.1, 1116005.3.3756_5_4.peg

Subsystem: Aminosugar metabolism